Drug metabolism - cytochrome P450 in Veillonella dispar
Subsystem of 39778.224 (emmamglass/PATHGENN), a genome-scale metabolic model of Veillonella dispar. It holds 3 reactions and 1 gene.
The model file names no subsystems; reactions are grouped by the subsystem or pathway that their identifiers have in BiGG, VMH, KEGG or MetaCyc, so a group may be only a fragment of its pathway.
Gene identifiers with a prefix, such as toc:Toce_0214, appear to be sequence matches in KEGG and can belong to other species.

reaction | equation | compartment | EC | gene rule | PMID
2-phenyl-1,3-propanediol monocarbamate:NAD+ oxidoreductase | 2-Phenyl-1,3-propanediol monocarbamate + NAD <-> 3-Carbamoyl-2-phenylpropionaldehyde + NADH + H+ | cytosol | 1.1.1.1 | toc:Toce_0214 | -
4-hydroxy-5-phenyltetrahydro-1,3-oxazin-2-one:NAD+ oxidoreductase | 4-Hydroxy-5-phenyltetrahydro-1,3-oxazin-2-one + NAD -> 5-Phenyl-1,3-oxazinane-2,4-dione + NADH + H+ | cytosol | 1.1.1.1 | toc:Toce_0214 | -
alcophosphamide:NAD+ oxidoreductase | Aldophosphamide + NADH + H+ <-> Alcophosphamide + NAD | cytosol | 1.1.1.1 | toc:Toce_0214 | -